photorespiration in Arabidopsis thaliana
Subsystem of Arnold2014_fum2_Cold_Loopless_Cyclic (HAHerrmann/FluxSamplingCol0Fum2), a genome-scale metabolic model of Arabidopsis thaliana. It holds 11 reactions and 29 genes.

1. RuBisCO, EC 4.1.1.39
   O2, oxygen + Ribulose 1,5-bisphosphate → 2 H+, proton + 2-Phosphoglycolate + 3-Phosphoglycerate  (chloroplast)
   Genes: 8*(rbcL [ATCG00490]) and 8*(RBCS1B [AT5G38430] or RBCS2B [AT5G38420] or RBCS1A [AT1G67090] or RBCS3B [AT5G38410])

2. PGCA phosphorylase, EC 3.1.3.18
   2-Phosphoglycolate + H2O, water → Glycolate + Orthophosphate  (chloroplast)
   Genes: PGLP1 [AT5G36700] or AT5G36790 or PGLP2 [AT5G47760]

3. Catalase, EC 1.11.1.6
   2 Hydrogen peroxide → 2 H2O, water + O2, oxygen  (peroxisome)
   Genes: 4*(CAT3 [AT1G20620] or CAT1 [AT1G20630] or CAT2 [AT4G35090]) Closed in the default model.

4. GCA oxidase, EC 1.1.3.15
   O2, oxygen + Glycolate → Glyoxylate + Hydrogen peroxide  (peroxisome)
   Genes: GOX1 [AT3G14420] or GOX2 [AT3G14415] or HAOX2 [AT3G14150] or GOX3 [AT4G18360] Closed in the default model.

5. Mal dehydrogenase, EC 1.1.1.37
   Malate + NAD+ → NADH + H+, proton + Oxaloacetate  (peroxisome)
   Genes: PMDH1 [AT2G22780] or PMDH2 [AT5G09660] Closed in the default model.

6. GCEA dehydrogenase, EC 1.1.1.29
   H+, proton + NADH + Hydroxypyruvate → NAD+ + Glycerate  (peroxisome)
   Genes: HPR [AT1G68010] Closed in the default model.

7. GCEA kinase, EC 2.7.1.31
   ATP + Glycerate → H+, proton + 3-Phosphoglycerate + ADP  (chloroplast)
   Genes: AT1G80380 Closed in the default model.

8. Gly dehydrogenase, EC 1.4.4.2
   H+, proton + Lipoylprotein + Glycine → Aminomethyldihydrolipoylprotein + CO2, carbon dioxide  (mitochondrion)
   Genes: 2*(GLDP1 [AT4G33010] or GLDP2 [AT2G26080])

9. Aminomethyltransferase, EC 2.1.2.10
   5,6,7,8-Tetrahydrofolate + Aminomethyldihydrolipoylprotein → Ammonia + Dihydrolipolprotein + 5,10-Methylenetetrahydrofolate  (mitochondrion)
   Genes: AT1G11860

10. DHL dehydrogenase, EC 1.8.1.4
   Dihydrolipolprotein + NAD+ → H+, proton + Lipoylprotein + NADH  (mitochondrion)
   Genes: 2*(mtLPD1 [AT1G48030] or mtLPD2 [AT3G17240])

11. Gly hydroxymethyltransferase, EC 2.1.2.1
   5,10-Methylenetetrahydrofolate + H2O, water + Glycine ⇌ Serine + 5,6,7,8-Tetrahydrofolate  (mitochondrion)
   Genes: 4*(SHM1 [AT4G37930] or SHM2 [AT5G26780])

Genes: 8*, rbcL, RBCS1B, RBCS2B, RBCS1A, RBCS3B, PGLP1, AT5G36790, PGLP2, GOX1, GOX2, HAOX2, GOX3, 4*, CAT3, CAT1, CAT2, 2*, GLDP1, GLDP2, AT1G11860, mtLPD1, mtLPD2, SHM1, SHM2, HPR, PMDH1, PMDH2, AT1G80380